A KEGG organism pathway
Organism: Nitratidesulfovibrio vulgaris Miyazaki F (Prokaryotes > Bacteria > Thermodesulfobacteriota > Nitratidesulfovibrio)
The steps and any description are KEGG's general ones. This genome's genes are matched to them by orthology.

[Reactions]
  Nitrogen => Ammonia. 16 ATP + Nitrogen + 8 Reduced ferredoxin + 8 H+ + 16 H2O <=> 16 Orthophosphate + 16 ADP + 8 Oxidized ferredoxin + 2 Ammonia + Hydrogen (R05185, EC 1.18.6.1). Catalysed by nitrogenase molybdenum-iron protein alpha chain: DvMF_2616; nitrogenase iron protein NifH: DvMF_2613; nitrogenase molybdenum-iron protein beta chain: DvMF_2617.
  Nitrite => Ammonia. Ammonia + 2 H2O + 6 Ferricytochrome c <=> Nitrite + 6 Ferrocytochrome c + 6 H+ (R05712, EC 1.7.2.2). Catalysed by nitrite reductase (cytochrome c-552): Nitrite reductase (cytochrome (DvMF_1490), Nitrite reductase (cytochrome (DvMF_2385); cytochrome c nitrite reductase small subunit: DvMF_1491, DvMF_2386.

The pathway described above: Nitrogen cycle - Nitratidesulfovibrio vulgaris Miyazaki F
KEGG pathway dvm01310
Class: Pathway map

[Modules complete in this genome]
  Nitrogen fixation, nitrogen => ammonia (M00175)
